Utilization of glutathione as a sulphur source|Glutathione: Biosynthesis and gamma-glutamyl cycle|Glutathione: gamma-glutamyl cycle|Poly-gamma-glutamate biosynthesis in an organism or community that the file does not name
Subsystem of MEint3864Balanced (celawson87/reverseEcology), a genome-scale metabolic model of an organism or community that the file does not name. It holds 3 reactions and 1 gene.

- H2O + GSH <-> L-Glutamate + Cys-Gly in the cytoplasm. glutathione hydralase (periplasmic) (EC 2.3.2.2, 3.4.11.4), encoded by kb|g.236119.CDS.579.
- H+ + L-Glutamate + L-3-Cyanoalanine -> H2O + CO2 + gamma-Glutamyl-3-aminopropiononitrile in the cytoplasm. (5-Glutamyl)-peptide:amino-acid 5-glutamyltransferase (EC 2.3.2.2), encoded by kb|g.236119.CDS.579.
- L-Glutamate + L-3-Cyanoalanine <-> H2O + gamma-Glutamyl-beta-cyanoalanine in the cytoplasm. (5-Glutamyl)-peptide:amino-acid 5-glutamyltransferase (EC 2.3.2.2), encoded by kb|g.236119.CDS.579.